blankName (saracardoso/Metabolic_Models): Terpenoid backbone biosynthesis
Organism: Homo sapiens
10 reactions and 8 genes.

- acetoacetyl-CoA + acetyl-CoA + H2O → CoA + H+ + HMG-CoA in the mitochondria. MAR01573 (EC 2.3.3.10), encoded by HMGCS2. PMID 11479731, 11087424, 11108725, 1358203, 7893153.
- farnesyl-PP + 7 isopentenyl-pPP → all-trans-decaprenyl-diphosphate + 7 PPi in the cytosol. MAR06901 (EC 2.5.1.91), encoded by PDSS1 or PDSS2.
- 4-hydroxybenzoate + all-trans-decaprenyl-diphosphate → 3-decaprenyl-4-hydroxybenzoate + PPi in the mitochondria. MAR06903 (EC 2.5.1.39), encoded by COQ2.
- 3-decaprenyl-4-hydroxybenzoate + H+ + NADPH + O2 → 3,4-dihydroxy-5-all-trans-decaprenylbenzoate + H2O + NADP+ in the mitochondria. MAR06904 (EC 1.14.13.-), encoded by COQ6. Closed in the default model.
- 3,4-dihydroxy-5-all-trans-decaprenylbenzoate + SAM → 3-methoxy-4-hydroxy-5-all-trans-decaprenylbenzoate + H+ + SAH in the mitochondria. MAR06905 (EC 2.1.1.114), encoded by COQ3.
- 3-methoxy-4-hydroxy-5-all-trans-decaprenylbenzoate + H+ → 2-methoxy-6-(all-trans-decaprenyl)phenol + CO2 in the mitochondria. MAR06906 (EC 4.1.1.-), no gene assigned.
- 2-methoxy-6-(all-trans-decaprenyl)phenol + H+ + NADPH + O2 → 2-methoxy-6-all trans-decaprenyl-2-methoxy-1,4-benzoquinol + H2O + NADP+ in the mitochondria. MAR06907 (EC 1.14.13.-), encoded by COQ6.
- 2-methoxy-6-all trans-decaprenyl-2-methoxy-1,4-benzoquinol + SAM → 6-methoxy-3-methyl-2-all-trans-decaprenyl-1,4-benzoquinol + H+ + SAH in the mitochondria. MAR06908 (EC 2.1.1.201), encoded by COQ5.
- 6-methoxy-3-methyl-2-all-trans-decaprenyl-1,4-benzoquinol + H+ + NADPH + O2 → 3-demethylubiquinol-10 + H2O + NADP+ in the mitochondria. MAR06909 (EC 1.14.-.-), encoded by COQ7.
- 3-demethylubiquinol-10 + SAM → H+ + SAH + ubiquinol in the mitochondria. MAR06910 (EC 2.1.1.64), encoded by COQ3.

Genes: HMGCS2, PDSS1, PDSS2, COQ2, COQ6, COQ3, COQ5, COQ7